Pathway: RNA degradation - Rhodococcus sp. M8-33
KEGG pathway rhoq03018
Organism: Rhodococcus sp. M8-33 (Prokaryotes > Bacteria > Actinomycetota > Rhodococcus)
Derived from the reference map by orthology, which does not show that the pathway is active here.
Only part of this genome's gene assignments is listed here.
Class: Genetic Information Processing > Folding, sorting and degradation

[Genes]
  eno (QWW98_25185): enolase 1/2/3 [K01689; EC 4.2.1.11]
  rho (QWW98_28075): transcription termination factor Rho [K03628]
  QWW98_00855: RecQ family ATP-dependent DNA helicase [K03654; EC 5.6.2.4]
  dnaK (QWW98_10820): molecular chaperone DnaK [K04043]
  groL (QWW98_07700): chaperonin GroEL [K04077; EC 5.6.1.7]
  groL (QWW98_09700): chaperonin GroEL [K04077; EC 5.6.1.7]
  groL (QWW98_16975): chaperonin GroEL [K04077; EC 5.6.1.7]
  QWW98_26655: DEAD/DEAH box helicase [K05592; EC 5.6.2.7]
  QWW98_00805: translation initiation factor IF-2 N-terminal domain-containing protein [K08300; EC 3.1.26.12]
  ppk2 (QWW98_14365): polyphosphate kinase [K22468; EC 2.7.4.34]
  ppk2 (QWW98_27615): polyphosphate kinase [K22468; EC 2.7.4.34]
